One subsystem of 412418.11 (emmamglass/PATHGENN), a genome-scale metabolic model of Borrelia recurrentis A1: 6 reactions and 7 genes.
The model file names no subsystems; reactions are grouped by the subsystem or pathway that their identifiers have in BiGG, VMH, KEGG or MetaCyc, so a group may be only a fragment of its pathway.
Identifiers like elq:Ga0102493_111846 are KEGG genes, often of other species, which seem to stand in for this genome's matching genes.

- Mg + Protoporphyrin + H2O + ATP ⇌ Mg-protoporphyrin IX + ADP + Phosphate + 3 H+ in the cytosol. Magnesium-protoporphyrin IX chelatase (EC 6.6.1.1), encoded by elq:Ga0102493_111846 or mka:MK0192.
- Co2+ + Sirohydrochlorin ⇌ Cobalt-precorrin 2 + 2 H+ in the cytosol. Anaerobic Cobalt Chelatase (EC 4.99.1.3), encoded by kal:KALB_1452.
- Cobalt-precorrin 5B + S-Adenosyl-L-methionine ⇌ Cobalt-precorrin 6 + S-Adenosyl-homocysteine + H+ in the cytosol. S-Adenosyl-L-Methionine:Cobalt-Precorrin-5B (C1)-Methyltransferase (EC 2.1.1.195), encoded by fpa:FPR_29210 or pth:PTH_0951.
- Precorrin 3B + S-Adenosyl-L-methionine ⇌ Precorrin 4 + S-Adenosyl-homocysteine + 2 H+ in the cytosol. S-Adenosyl-L-methionine:precorrin-3B C17-methyltransferase (EC 2.1.1.131), encoded by smul:SMUL_1562.
- Cobalt-precorrin 3 + S-Adenosyl-L-methionine ⇌ Cobalt-precorrin 4 + S-Adenosyl-homocysteine + H+ in the cytosol. precorrin-3B C17-methyltransferase (EC 2.1.1.131), encoded by smul:SMUL_1562.
- CoproporphyrinogenIII + 2 S-Adenosyl-L-methionine ⇌ ProtoporphyrinogenIX + 2 5'-Deoxyadenosine + 2 CO2 + 2 L-Methionine in the cytosol. Coproporphyrinogen-Iii:S-Adenosyl-L-Methionine Oxidoreductase(Decarboxylating) (EC 1.3.98.3, 1.3.99.22), encoded by cazo:G3A45_02800.

Subsystem: Porphyrin and chlorophyll metabolism